Citric Acid Cycle in Dorea longicatena DSM 13814
Subsystem of EMBL GEMs Dorea longicatena DSM 13814, a genome-scale metabolic model of Dorea longicatena DSM 13814. It holds 8 reactions and 7 genes.
The model file names no subsystems; reactions are grouped by the subsystem or pathway that their identifiers have in BiGG, VMH, KEGG or MetaCyc, so a group may be only a fragment of its pathway.

1. Oxoglutarate dehydrogenase (dihydrolipoamide S-succinyltransferase) (AKGDb), EC 2.3.1.61
   CoA + S Succinyldihydrolipoamide → Succinyl-CoA + Dihydrolipoamide  (cytosol)

2. Citrate synthase (CS), EC 2.3.3.3
   Acetyl-CoA + H2O + Oxaloacetate → Citrate + CoA + H+  (cytosol)
   Genes: NQ508_RS06615 [WP_006426666_1] or NQ508_RS00265 [WP_006427523_1]

3. Aconitase (ACONT), EC 4.2.1.3
   Citrate ⇌ Isocitrate  (cytosol)
   Genes: NQ508_RS13350 [WP_006428822_1]

4. Aconitase (half-reaction B, Isocitrate hydro-lyase) (ACONTb), EC 4.2.1.3
   Cis-Aconitate + H2O ⇌ Isocitrate  (cytosol)
   Genes: NQ508_RS13350 [WP_006428822_1]

5. Isocitrate dehydrogenase (NADP) (ICDHyr), EC 1.1.1.42
   Isocitrate + NADP+ ⇌ 2-Oxoglutarate + CO2 + NADPH  (cytosol)
   Genes: NQ508_RS06625 [WP_044919604_1]

6. 2 oxoglutarate decarboxylase (OXGDC), EC 4.1.1.71
   2-Oxoglutarate + H+ → CO2 + Succinic semialdehyde  (cytosol)
   Genes: WP_006427308.1

7. Aconitase (half-reaction A, Citrate hydro-lyase) (ACONTa), EC 4.2.1.3
   Citrate ⇌ Cis-Aconitate + H2O  (cytosol)
   Genes: NQ508_RS13350 [WP_006428822_1]

8. Fumarase (FUM), EC 4.2.1.2
   Fumarate + H2O ⇌ L-Malate  (cytosol)
   Genes: NQ508_RS00045 [WP_006427117_1] and NQ508_RS00040 [WP_006427118_1]